One subsystem of KBase model GCF_000018285.1, a genome-scale metabolic model of Shewanella pealeana ATCC 700345: 9 reactions and 6 genes.
The model file names no subsystems; reactions are grouped by the subsystem or pathway that their identifiers have in BiGG, VMH, KEGG or MetaCyc, so a group may be only a fragment of its pathway.

1. rxn03012, EC 3.5.99.-
   L-2-Amino-6-oxopimelate => H2O + H+ + tetrahydrodipicolinate  (cytosol)
   KEGG R04336

2. Succinyl-CoA:2,3,4,5-tetrahydropyridine-2,6-dicarboxylate N-succinyltransferase, EC 2.3.1.117
   H2O + Succinyl-CoA + tetrahydrodipicolinate <=> CoA + N-Succinyl-L-2-amino-6-oxopimelate  (cytosol)
   Genes: SPEA_RS15250
   KEGG R04365

3. N-Succinyl-L-2,6-diaminoheptanedioate:2-oxoglutarate amino-transferase, EC 2.6.1.17
   2-Oxoglutarate + N-Succinyl-L-2,6-diaminopimelate <=> L-Glutamate + N-Succinyl-L-2-amino-6-oxopimelate  (cytosol)
   Genes: SPEA_RS18495
   KEGG R04475

4. N-Succinyl-LL-2,6-diaminoheptanedioate amidohydrolase, EC 3.5.1.18
   H2O + N-Succinyl-L-2,6-diaminopimelate <=> Succinate + LL-2,6-Diaminopimelate  (cytosol)
   Genes: SPEA_RS10440
   KEGG R02734

5. LL-2,6-Diaminoheptanedioate 2-epimerase, EC 5.1.1.7
   LL-2,6-Diaminopimelate <=> meso-2,6-Diaminopimelate  (cytosol)
   Genes: SPEA_RS02035
   KEGG R02735

6. UDP-N-acetylmuramoyl-L-alanyl-D-glutamate:(L)-meso-2,6-diaminoheptanedioate gamma-ligase (ADP-forming), EC 6.3.2.13
   ATP + meso-2,6-Diaminopimelate + UDP-N-acetylmuramoyl-L-alanyl-D-glutamate => ADP + Phosphate + H+ + UDP-N-acetylmuramoyl-L-alanyl-D-gamma-glutamyl-meso-2-6-diaminopimelate  (cytosol)
   Genes: SPEA_RS20055
   KEGG R02788

7. UDP-N-acetylmuramoyl-L-alanyl-D-glutamyl-meso-2,6-diaminoheptanedioate:D-alanyl-D-alanine ligase(ADP-forming), EC 6.3.2.10, 6.3.2.15
   ATP + Ala-Ala + UDP-N-acetylmuramoyl-L-alanyl-D-gamma-glutamyl-meso-2-6-diaminopimelate => ADP + Phosphate + H+ + UDP-N-acetylmuramoyl-L-alanyl-D-glutamyl-6-carboxy-L-lysyl-D-alanyl- D-alanine  (cytosol)
   KEGG R04617

8. meso-2,6-diaminoheptanedioate carboxy-lyase (L-lysine-forming), EC 4.1.1.20
   H+ + meso-2,6-Diaminopimelate => CO2 + L-Lysine  (cytosol)
   Genes: SPEA_RS02030
   KEGG R00451

9. 2,3,4,5-Tetrahydrodipicolinate:NADP+ oxidoreductase, EC 1.3.1.26
   NADPH + H+ + Dihydrodipicolinate => NADP + tetrahydrodipicolinate  (cytosol)
   KEGG R04199

Subsystem: Lysine biosynthesis